CP043179 (sDiegoMart/coralme): Glutamate metabolism
Organism: an organism or community that the file does not name
7 reactions and 8 genes.
The model file names no subsystems; reactions are grouped by the subsystem or pathway that their identifiers have in BiGG, VMH, KEGG or MetaCyc, so a group may be only a fragment of its pathway.

1. Glutaminase (GLUNpp), EC 1.4.1.13, 1.4.7.1, 3.5.1.2, 3.5.1.38, 4.3.3.6, 6.3.4.2, 6.3.5.2, 6.3.5.4, 6.3.5.5
   H2O + L-Glutamine -> Ammonium + L-Glutamate  (periplasm)
   Genes: G_PA14_46970

2. Glutamine synthetase (GLNS), EC 6.3.1.2
   ATP + L-Glutamate + Ammonium -> ADP + Phosphate + H+ + L-Glutamine  (cytosol)
   Genes: G_PA14_67600

3. Glutaminase (GLUN), EC 1.4.1.13, 1.4.7.1, 3.5.1.2, 3.5.1.38, 4.3.3.6, 6.3.4.2, 6.3.5.2, 6.3.5.4, 6.3.5.5
   H2O + L-Glutamine -> L-Glutamate + Ammonium  (cytosol)
   Genes: G_PA14_43320 or G_PA14_46970

4. Glutamate Decarboxylase (GLUDC), EC 4.1.1.15, 4.1.1.19
   L-Glutamate + H+ -> CO2 + 4-Aminobutanoate  (cytosol)
   Genes: G_PA14_63990

5. Glutamate dehydrogenase  NAD (GLUDxi), EC 1.4.1.2, 1.4.1.3, 1.4.1.4
   L-Glutamate + H2O + Nicotinamide adenine dinucleotide -> Ammonium + H+ + Nicotinamide adenine dinucleotide - reduced + 2-Oxoglutarate  (cytosol)
   Genes: G_PA14_24445

6. Glutamate synthase  NADH2 (GLUSx), EC 1.4.1.14, 1.4.1.13
   H+ + Nicotinamide adenine dinucleotide - reduced + 2-Oxoglutarate + L-Glutamine -> 2 L-Glutamate + Nicotinamide adenine dinucleotide  (cytosol)
   Genes: G_PA14_05750 or (G_PA14_66560 and G_PA14_66570)

7. Glutamate synthase (NADPH) (GLUSy), EC 1.4.1.13, 1.4.1.14
   H+ + Nicotinamide adenine dinucleotide phosphate - reduced + 2-Oxoglutarate + L-Glutamine -> 2 L-Glutamate + Nicotinamide adenine dinucleotide phosphate  (cytosol)
   Genes: G_PA14_05750 or (G_PA14_66560 and G_PA14_66570)

Genes: G_PA14_67600, G_PA14_63990, G_PA14_24445, G_PA14_43320, G_PA14_46970, G_PA14_05750, G_PA14_66560, G_PA14_66570